One subsystem of AGORA2 Escherichia coli KTE72, a genome-scale metabolic model of Escherichia coli KTE72, version 2.01: 5 reactions and 4 genes.

1. UDP-apiose:apigenin 7-O-beta-D-glucoside 2-O-beta-D-apiofuranosyltransferase
   Apigenin 7-O-beta-D-glucoside + UDP-apiose <-> Apigenin 7-O-[beta-D-apiosyl-(1->2)-beta-D-glucoside] + H+ + UDP  (cytosol)
   Genes: A1UG_RS19000

2. ATP:L-arabinose 1-phosphotransferase
   L-arabinose + ATP <-> ADP + beta-L-Arabinose 1-phosphate  (cytosol)
   Genes: A1UG_RS00365 or WP_000144110.1

3. a-galactosidase (melibiose), EC 3.2.1.22
   H2O + Melibiose -> D-Galactose + D-glucose  (cytosol)
   Genes: A1UG_RS21800

4. a-galactosidase (stachyose), EC 3.2.1.22
   H2O + Stachyose <-> D-Galactose + Raffinose  (cytosol)
   Genes: A1UG_RS21800

5. Raffinose galactohydrolase, EC 3.2.1.22
   H2O + Raffinose -> D-Galactose + Sucrose  (cytosol)
   Genes: A1UG_RS21800

Genes: A1UG_RS19000, A1UG_RS00365, WP_000144110.1, A1UG_RS21800

Subsystem: Plant polysaccharide degradation